One subsystem of AGORA2 Escherichia coli KD2, a genome-scale metabolic model of Escherichia coli KD2, version 2.01: 33 reactions and 39 genes.

reaction | equation | compartment | EC | gene rule | PMID
3-hydroxycinnamate hydroxylase | 3-hydroxycinnamic acid + H+ + NADH + O2 => 2,3-dihydroxicinnamic acid + H2O + NAD+ | cytosol | 1.14.13.- | ECKD2_RS20125 | -
2,3-dihydroxycinnamate 1,2-dioxygenase | 2,3-dihydroxicinnamic acid + O2 => H+ + 2-hydroxy-6-ketononatrienedioate | cytosol | 1.13.11.16 | ECKD2_RS20130 | -
2-hydroxy-6-ketononotrienedioate hydrolase | H2O + 2-hydroxy-6-ketononatrienedioate => Fumarate + H+ + 2-Oxopent-4-enoate | cytosol | 3.7.1.14 | ECKD2_RS20135 | -
2-oxopent-4-enoate hydratase | H2O + 2-Oxopent-4-enoate => 4-Hydroxy-2-oxopentanoate | cytosol | 4.2.1.80 | ECKD2_RS20140 or WP_000160749.1 | -
4-hydroxy-2-oxopentanoate aldolase | 4-Hydroxy-2-oxopentanoate => Acetaldehyde + Pyruvate | cytosol | 4.1.3.39 | (WP_001013507.1 or ECKD2_RS20150) or (WP_001013507.1 or ECKD2_RS20150) | -
3-(3-hydroxy-phenyl)propionate hydroxylase | 3-(3-hydroxy-phenyl)propionate + H+ + NADH + O2 => 3-(2,3-Dihydroxyphenyl)propanoate + H2O + NAD+ | cytosol | 1.14.13.- | ECKD2_RS20125 | -
2,3-dihydroxypheylpropionate 1,2-dioxygenase | 3-(2,3-Dihydroxyphenyl)propanoate + O2 => H+ + 2-Hydroxy-6-oxonona-2,4-diene-1,9-dioate | cytosol | 1.13.11.16 | ECKD2_RS20130 | -
2-hydroxy-6-ketonona-2,4-dienedioic acid hydrolase | H2O + 2-Hydroxy-6-oxonona-2,4-diene-1,9-dioate => H+ + 2-Oxopent-4-enoate + Succinate | cytosol | 3.7.1.- | ECKD2_RS20135 | -
Cinnamate dioxygenase | trans-Cinnamate + H+ + NADH + O2 => cis-3-(3-carboxyethenyl)-3,5-cyclohexadiene-1,2-diol + NAD+ | cytosol | 1.14.12.19, 1.14.12.- | ECKD2_RS04300 or ECKD2_RS04305 | -
2,3-dihydroxycinnamate dehydrogenase | cis-3-(3-carboxyethenyl)-3,5-cyclohexadiene-1,2-diol + NAD+ => 2,3-dihydroxicinnamic acid + H+ + NADH | cytosol | 1.3.1.87 | ECKD2_RS04315 | -
3-deoxy-D-arabino-heptulosonate 7-phosphate synthetase | D-Erythrose 4-phosphate + H2O + Phosphoenolpyruvate => 2-Dehydro-3-deoxy-D-arabino-heptonate 7-phosphate + phosphate | cytosol | 4.1.2.15 | unknown gene and (ECKD2_RS04595 or ECKD2_RS16160 or ECKD2_RS00850) and unknown gene | -
3-dehydroquinate synthase | 2-Dehydro-3-deoxy-D-arabino-heptonate 7-phosphate => 3-Dehydroquinate + phosphate | cytosol | 4.2.3.4 | ECKD2_RS12160 or WP_000439855.1 | -
3-dehydroquinate dehydratase, irreversible | 3-Dehydroquinate => 3-Dehydroshikimate + H2O | cytosol | 4.2.1.10 | ECKD2_RS00910 | -
shikimate dehydrogenase | 3-Dehydroshikimate + H+ + NADPH <=> NADP+ + Shikimate | cytosol | 1.1.1.25 | ECKD2_RS11720 or ECKD2_RS00915 or WP_000451230.1 or WP_000383469.1 | -
shikimate:NAD+ 3-oxidoreductase | NAD+ + Shikimate <=> 3-Dehydroshikimate + H+ + NADH | cytosol | - | WP_000383469.1 | -
shikimate kinase | ATP + Shikimate => ADP + H+ + Shikimate 5-phosphate | cytosol | 2.7.1.71 | 752784.3.2245_1.peg | -
3-phosphoshikimate 1-carboxyvinyltransferase | Phosphoenolpyruvate + Shikimate 5-phosphate <=> 5-O-(1-Carboxyvinyl)-3-phosphoshikimate + phosphate | cytosol | 2.5.1.19 | 752784.3.1650.peg | -
chorismate synthase | 5-O-(1-Carboxyvinyl)-3-phosphoshikimate => chorismate + phosphate | cytosol | 4.2.3.5 | 752784.3.4012_9.peg | -
chorismate mutase | chorismate => Prephenate | cytosol | 5.4.99.5 | 752784.3.3768_10_23.peg or 752784.3.3769_10_13.peg | -
L-arogenate aminotransferase | L-Arogenate + 2-Oxoglutarate <=> L-glutamate + Prephenate | cytosol | - | ECKD2_RS07090 or WP_001309772.1 | -
Phenylalanine Transaminase | 2-Oxoglutarate + L-phenylalanine <=> L-glutamate + keto-phenylpyruvate | cytosol | 2.6.1.1, 2.6.1.42, 2.6.1.5, 2.6.1.57, 2.6.1.58, 2.6.1.9 | 752784.3.1670_21.peg or 752784.3.2737_21.peg or 752784.3.3020_16.peg or 752784.3.3728_21.peg or 752784.3.4321_20.peg or 752784.3.935_21.peg | -
L-arogenate:2-oxoglutarate aminotransferase | L-Arogenate + Oxaloacetate <=> L-aspartate + Prephenate | cytosol | 2.6.1.57 | 752784.3.1670_21.peg or 752784.3.2737_21.peg or 752784.3.3020_16.peg or 752784.3.3728_21.peg or 752784.3.4321_20.peg or 752784.3.935_21.peg | -
prephenate dehydratase | H+ + Prephenate => CO2 + H2O + keto-phenylpyruvate | cytosol | 4.2.1.51 | 752784.3.3769_10_13.peg | -
L-quinate:NADP+ 3-oxidoreductase | NADP+ + Quinate <=> 3-Dehydroquinate + H+ + NADPH | cytosol | - | WP_000383469.1 | -
Quinate:NAD+ 5-oxidoreductase | NAD+ + Quinate <=> 3-Dehydroquinate + H+ + NADH | cytosol | - | WP_000383469.1 | -
Melilotate 3-monooxygenase | H+ + Melilotate + NADH + O2 => 3-(2,3-Dihydroxyphenyl)propanoate + H2O + NAD+ | cytosol | 1.14.13.4 | ECKD2_RS20125 | -
L-Phenylalanine Carboxy-Lyase | H+ + L-phenylalanine => CO2 + 2-phenylethanamine | cytosol | 4.1.1.28, 4.1.1.53 | ECKD2_RS00260 or WP_001005579.1 | -
Phenylpropanoate Dioxygenase | H+ + NADH + O2 + Phenylpropanoate => cis-3-(3-carboxyethyl)-3,5-cyclohexadiene-1,2-diol + NAD+ | cytosol | 1.14.12.19 | ECKD2_RS04300 or ECKD2_RS04305 or (ECKD2_RS04320 and ECKD2_RS04310) | -
2,3-dihydroxyphenylpropionate dehydrogenase | cis-3-(3-carboxyethyl)-3,5-cyclohexadiene-1,2-diol + NAD+ => 3-(2,3-Dihydroxyphenyl)propanoate + H+ + NADH | cytosol | 1.3.1.87 | ECKD2_RS04315 | -
Phenylacetaldehyde:NAD+ Oxidoreductase Phenylalanine Metabolism Styrene Degradation | H2O + NAD+ + phenylacetaldehyde => 2 H+ + NADH + phenylacetate | cytosol | 1.2.1.5 | ECKD2_RS21280 | -
Phenylacetate Coenzyme A Ligase | ATP + CoA + phenylacetate => AMP + phenylacetyl-CoA(4-) + Diphosphate | cytosol | 6.2.1.30 | ECKD2_RS21345 | -
predicted multicomponent oxygenase/reductase subunit for phenylacetic acid degradation | H2O + O2 + phenylacetyl-CoA(4-) => cis-dihydrodiol derivative of phenylacetyl-CoA | cytosol | 1.14.13.149 | - | -
Beta-ketoadipyl-CoA thiolase | CoA + cis-dihydrodiol derivative of phenylacetyl-CoA + H2O => Acetyl-CoA + 3-hydroxyadipyl-CoA | cytosol | 2.3.1.16 | - | -

Genes: ECKD2_RS20125, 752784.3.3768_10_23.peg, 752784.3.3769_10_13.peg, 752784.3.4012_9.peg, ECKD2_RS04300, ECKD2_RS04305, ECKD2_RS04595, ECKD2_RS16160, ECKD2_RS00850, ECKD2_RS04315, ECKD2_RS20130, ECKD2_RS12160, WP_000439855.1, ECKD2_RS00910, ECKD2_RS20135, WP_001013507.1, ECKD2_RS20150, ECKD2_RS07090, WP_001309772.1, 752784.3.1670_21.peg, 752784.3.2737_21.peg, 752784.3.3020_16.peg, 752784.3.3728_21.peg, 752784.3.4321_20.peg, 752784.3.935_21.peg, ECKD2_RS20140, WP_000160749.1, ECKD2_RS21345, ECKD2_RS00260, WP_001005579.1, ECKD2_RS04320, ECKD2_RS04310, 752784.3.1650.peg, WP_000383469.1, ECKD2_RS11720, ECKD2_RS00915, WP_000451230.1, 752784.3.2245_1.peg, ECKD2_RS21280

Subsystem: Phenylalanine metabolism